One subsystem of Path2Models BMID000000141853, a genome-scale metabolic model of Salmonella enterica subsp. enterica serovar Typhimurium str. T000240: 32 reactions and 59 genes.
The model assigns no subsystems; reactions are grouped by the KEGG pathway of their KEGG reaction, so a group may be only a fragment of its pathway. Arrows are two-way because the pipeline did not curate directions.

- H2O + L-glutamine zwitterion + 5-phosphoribosyl diphosphate <-> diphosphate(3-) + 5-phosphonato-D-ribosylaminium(1-) + L-glutamate in the intracellular. 5-phosphoribosylamine:diphosphate phospho-alpha-D-ribosyltransferase (glutamate-amidating) (EC 2.4.2.14), encoded by STMDT12_C23840 or MetaCyc_GH9O_607_MONOMER.
- H2O + 2 ATP + L-glutamine zwitterion + bicarbonate <-> 2 H(+) + carbamoyl phosphate(2-) + 2 ADP + L-glutamate + phosphate in the intracellular. hydrogen-carbonate:L-glutamine amido-ligase (ADP-forming, carbamate-phosphorylating) (EC 6.3.5.5), encoded by STMDT12_C00670 or STMDT12_C00680 or MetaCyc_GH9O_81_MONOMER or MetaCyc_GH9O_82_MONOMER.
- H(+) + N-carbamoyl-L-aspartate(2-) + phosphate <-> carbamoyl phosphate(2-) + L-aspartate(1-) in the intracellular. carbamoyl-phosphate:L-aspartate carbamoyltransferase (EC 2.1.3.2), encoded by STMDT12_C45870 or STMDT12_C45880 or MetaCyc_GH9O_5602_MONOMER or MetaCyc_GH9O_5603_MONOMER.
- H(+) + IMP(2-) + L-aspartate(1-) + GTP <-> 2 H(+) + GDP(2-) + N(6)-(1,2-dicarboxylatoethyl)-AMP(4-) + phosphate in the intracellular. IMP:L-aspartate ligase (GDP-forming) (EC 6.3.4.4), encoded by STMDT12_C44950 or MetaCyc_GH9O_5488_MONOMER.
- AMP + fumarate(2-) <-> N(6)-(1,2-dicarboxylatoethyl)-AMP(4-) in the intracellular. N6-(1,2-dicarboxyethyl)AMP AMP-lyase (fumarate-forming) (EC 4.3.2.2), encoded by STMDT12_C12510 or MetaCyc_GH9O_2279_MONOMER.
- H(+) + diphosphate(3-) + AMP + L-asparagine zwitterion <-> NH4(+) + ATP + L-aspartate(1-) in the intracellular. L-aspartate:ammonia ligase (AMP-forming) (EC 6.3.1.1, 6.3.5.4), encoded by STMDT12_C40390 or STMDT12_C07360 or STMDT12_C13110 or STMDT12_C31590 or STMDT12_C36520 or MetaCyc_GH9O_2859_MONOMER or MetaCyc_GH9O_4811_MONOMER.
- H2O + ATP + L-glutamine zwitterion + L-aspartate(1-) <-> H(+) + diphosphate(3-) + AMP + L-asparagine zwitterion + L-glutamate in the intracellular. L-aspartate:L-glutamine amido-ligase (AMP-forming) (EC 6.3.5.4), encoded by STMDT12_C07360 or STMDT12_C13110 or STMDT12_C31590 or STMDT12_C36520 or STMDT12_C40390 or STMDT12_C33880 or STMDT12_C33890 or MetaCyc_GH9O_2859_MONOMER or MetaCyc_GH9O_4811_MONOMER.
- NH4(+) + L-aspartate(1-) <-> L-asparagine zwitterion + H2O in the intracellular. L-Asparagine amidohydrolase (EC 3.5.1.1, 3.5.1.38, 3.5.5.4), encoded by STMDT12_C13110 or STMDT12_C31590 or STMDT12_C36520 or STMDT12_C07360 or STMDT12_C40390 or MetaCyc_GH9O_2047_MONOMER or MetaCyc_GH9O_2647_MONOMER or MetaCyc_GH9O_3861_MONOMER.
- pyruvate + L-glutamate <-> 2-oxoglutarate + L-alanine zwitterion in the intracellular. L-Alanine:2-oxoglutarate aminotransferase (EC 2.6.1.2), encoded by STMDT12_C23520.
- H(+) + 2-oxoglutarate + L-glutamine zwitterion + NADPH <-> NADP(+) + 2 L-glutamate in the intracellular. L-Glutamate:NADP+ oxidoreductase (transaminating) (EC 1.4.1.13), encoded by STMDT12_C33880 or STMDT12_C33890 or STMDT12_C13160 or STMDT12_C18160 or STMDT12_C07360 or MetaCyc_GH9O_4143_MONOMER or MetaCyc_GH9O_4144_MONOMER.
- H(+) + NADH(2-) + 2-oxoglutarate + L-glutamine zwitterion <-> NAD(+) + 2 L-glutamate in the intracellular. L-glutamate:NAD+ oxidoreductase (transaminating) (EC 1.4.1.14), encoded by STMDT12_C33880 or STMDT12_C33890 or STMDT12_C13160 or STMDT12_C18160 or STMDT12_C07360 or MetaCyc_GH9O_4143_MONOMER or MetaCyc_GH9O_4144_MONOMER.
- H2O + NAD(+) + L-glutamate <-> H(+) + NADH(2-) + NH4(+) + 2-oxoglutarate in the intracellular. L-glutamate:NAD+ oxidoreductase (deaminating) (EC 1.4.1.2, 1.4.1.3, 1.4.1.4), encoded by STMDT12_C18160 or STMDT12_C13160 or STMDT12_C33880 or STMDT12_C33890 or MetaCyc_GH9O_2041_MONOMER.
- H2O + NADP(+) + L-glutamate <-> H(+) + NH4(+) + 2-oxoglutarate + NADPH in the intracellular. L-Glutamate:NADP+ oxidoreductase (deaminating) (EC 1.4.1.13, 1.4.1.2, 1.4.1.3, 1.4.1.4), encoded by STMDT12_C18160 or STMDT12_C13160 or STMDT12_C33880 or STMDT12_C33890 or MetaCyc_GH9O_2041_MONOMER or MetaCyc_GH9O_4143_MONOMER or MetaCyc_GH9O_4144_MONOMER.
- 4-oxobutanoate + L-glutamate <-> 4-aminobutanoate + 2-oxoglutarate in the intracellular. 4-aminobutanoate:2-oxoglutarate aminotransferase (EC 2.6.1.19), encoded by STMDT12_C28450 or MetaCyc_GH9O_3460_MONOMER.
- 4-oxobutanoate + L-alanine zwitterion <-> 4-aminobutanoate + pyruvate in the intracellular. 4-aminobutyrate transaminase (pyruvate dependent) (EC 2.6.1.-, 2.6.1.96), encoded by STMDT12_C28450.
- pyruvate + glycine <-> L-alanine zwitterion + glyoxylate in the intracellular. L-Alanine:glyoxylate aminotransferase (EC 2.6.1.44), encoded by STMDT12_C23520.
- H2O + L-alanine zwitterion + NAD(+) <-> H(+) + NADH(2-) + NH4(+) + pyruvate in the intracellular. L-Alanine:NAD+ oxidoreductase (deaminating) (EC 1.4.1.1), encoded by STMDT12_C23520.
- 2 H(+) + NADH(2-) + succinate(2-) <-> 4-oxobutanoate + H2O + NAD(+) in the intracellular. Succinate-semialdehyde:NAD+ oxidoreductase (EC 1.2.1.16, 1.2.1.24), encoded by STMDT12_C28440 or STMDT12_C46480.
- 2 H2O + (S)-1-pyrroline-5-carboxylate + NAD(+) <-> H(+) + NADH(2-) + L-glutamate in the intracellular. (S)-1-pyrroline-5-carboxylate:NAD+ oxidoreductase (EC 1.5.1.-, 1.5.1.12), encoded by STMDT12_C11420.
- H(+) + L-glutamine zwitterion + ADP + phosphate <-> NH4(+) + ATP + L-glutamate in the intracellular. L-Glutamate:ammonia ligase (ADP-forming) (EC 6.3.1.2), encoded by STMDT12_C41510 or STMDT12_C15410 or MetaCyc_GH9O_4960_MONOMER.
- H2O + L-glutamine zwitterion <-> NH4(+) + L-glutamate in the intracellular. L-Glutamine amidohydrolase (EC 1.4.1.13, 1.4.7.1, 3.5.1.2, 3.5.1.38, 4.3.3.6, 6.3.5.4, 6.3.5.5), encoded by STMDT12_C15410 or STMDT12_C41510 or MetaCyc_GH9O_81_MONOMER or MetaCyc_GH9O_82_MONOMER or MetaCyc_GH9O_1776_MONOMER or MetaCyc_GH9O_2859_MONOMER or MetaCyc_GH9O_4143_MONOMER or MetaCyc_GH9O_4144_MONOMER or MetaCyc_GH9O_4811_MONOMER.
- 2 H2O + (S)-1-pyrroline-5-carboxylate + NADP(+) <-> H(+) + NADPH + L-glutamate in the intracellular. (S)-1-pyrroline-5-carboxylate:NADP+ oxidoreductase (EC 1.5.1.12), encoded by STMDT12_C11420 or MetaCyc_GH9O_2420_MONOMER.
- L-glutamine zwitterion + beta-D-fructofuranose 6-phosphate(2-) <-> 2-ammonio-2-deoxy-D-glucopyranose 6-phosphate(1-) + L-glutamate in the intracellular. L-glutamine:D-fructose-6-phosphate isomerase (deaminating) (EC 2.6.1.16), encoded by STMDT12_C40230 or STMDT12_C07400 or STMDT12_C12400 or MetaCyc_GH9O_4792_MONOMER.
- oxaloacetate + L-glutamate <-> 2-oxoglutarate + L-aspartate(1-) in the intracellular. L-Aspartate:2-oxoglutarate aminotransferase (EC 2.6.1.1), encoded by STMDT12_C23520 or MetaCyc_GH9O_5222_MONOMER.
- D-aspartate(1-) <-> L-aspartate(1-) in the intracellular. aspartate racemase (EC 5.1.1.13), encoded by STMDT12_C46380.
- H2O + dioxygen + L-aspartate(1-) <-> NH4(+) + hydrogen peroxide + oxaloacetate in the intracellular. L-Aspartic acid:oxygen oxidoreductase (deaminating) (EC 1.4.3.15, 1.4.3.16, 1.4.3.2), encoded by STMDT12_C26660.
- NH4(+) + fumarate(2-) <-> L-aspartate(1-) in the intracellular. L-Aspartate ammonia-lyase (EC 3.5.1.38, 4.3.1.1), encoded by STMDT12_C44580 or MetaCyc_GH9O_5444_MONOMER.
- H(+) + diphosphate(3-) + AMP + (N(omega)-L-arginino)succinate(1-) <-> L-citrulline zwitterion + ATP + L-aspartate(1-) in the intracellular. L-Citrulline:L-aspartate ligase (AMP-forming) (EC 6.3.4.5), encoded by STMDT12_C33460 or MetaCyc_GH9O_4092_MONOMER.
- pyruvate + L-aspartate(1-) <-> L-alanine zwitterion + oxaloacetate in the intracellular. L-alanine:oxaloacetate aminotransferase (EC 2.6.1.12), encoded by STMDT12_C23520.
- 3 H(+) + carbamoyl phosphate(2-) + 2 ADP + phosphate <-> CO(2) + NH4(+) + H2O + 2 ATP in the intracellular. Carbon-dioxide:ammonia ligase (ADP-forming,carbamate-phosphorylating) (EC 6.3.4.16), encoded by STMDT12_C05960 or STMDT12_C45940 or MetaCyc_GH9O_81_MONOMER or MetaCyc_GH9O_82_MONOMER.
- 2 H(+) + succinate(2-) + NADPH <-> 4-oxobutanoate + H2O + NADP(+) in the intracellular. Succinate-semialdehyde:NADP+ oxidoreductase (EC 1.2.1.16, 1.2.1.79), encoded by STMDT12_C28440 or STMDT12_C46480 or MetaCyc_GH9O_1777_MONOMER or MetaCyc_GH9O_3459_MONOMER.
- L-argininium(1+) + fumarate(2-) <-> (N(omega)-L-arginino)succinate(1-) in the intracellular. 2-(Nomega-L-arginino)succinate arginine-lyase (fumarate-forming) (EC 4.3.2.1), encoded by STMDT12_C42710 or MetaCyc_GH9O_5098_MONOMER.

Genes: STMDT12_C23840, MetaCyc_GH9O_607_MONOMER, STMDT12_C12510, MetaCyc_GH9O_2279_MONOMER, STMDT12_C44950, MetaCyc_GH9O_5488_MONOMER, STMDT12_C00670, STMDT12_C00680, MetaCyc_GH9O_81_MONOMER, MetaCyc_GH9O_82_MONOMER, STMDT12_C45870, STMDT12_C45880, MetaCyc_GH9O_5602_MONOMER, MetaCyc_GH9O_5603_MONOMER, STMDT12_C40390, STMDT12_C07360, STMDT12_C13110, STMDT12_C31590, STMDT12_C36520, MetaCyc_GH9O_2859_MONOMER, MetaCyc_GH9O_4811_MONOMER, STMDT12_C33880, STMDT12_C33890, MetaCyc_GH9O_2047_MONOMER, MetaCyc_GH9O_2647_MONOMER, MetaCyc_GH9O_3861_MONOMER, STMDT12_C46380, STMDT12_C26660, STMDT12_C33460, MetaCyc_GH9O_4092_MONOMER, STMDT12_C44580, MetaCyc_GH9O_5444_MONOMER, STMDT12_C42710, MetaCyc_GH9O_5098_MONOMER, STMDT12_C23520, STMDT12_C28440, STMDT12_C46480, MetaCyc_GH9O_1777_MONOMER, MetaCyc_GH9O_3459_MONOMER, STMDT12_C13160, STMDT12_C18160, MetaCyc_GH9O_4143_MONOMER, MetaCyc_GH9O_4144_MONOMER, MetaCyc_GH9O_2041_MONOMER, STMDT12_C28450, MetaCyc_GH9O_3460_MONOMER, STMDT12_C41510, STMDT12_C15410, MetaCyc_GH9O_4960_MONOMER, MetaCyc_GH9O_1776_MONOMER, STMDT12_C11420, MetaCyc_GH9O_2420_MONOMER, STMDT12_C40230, STMDT12_C07400, STMDT12_C12400, MetaCyc_GH9O_4792_MONOMER, STMDT12_C05960, STMDT12_C45940, MetaCyc_GH9O_5222_MONOMER

Subsystem: Alanine, aspartate and glutamate metabolism